One subsystem of Lactobacillus salivarius strain KLW003 (Tjmoutinho/Lactobacillus), a genome-scale metabolic model of Ligilactobacillus salivarius: 3 reactions and 4 genes.
The model file names no subsystems; reactions are grouped by the subsystem or pathway that their identifiers have in BiGG, VMH, KEGG or MetaCyc, so a group may be only a fragment of its pathway.

1. ATP:acetate phosphotransferase, EC 2.7.2.1, 2.7.2.15
   ATP + Acetate ⇌ ADP + Acetylphosphate  (cytosol)
   Genes: 1624__SBML_DOT^SBML_DOT__peg_._1784 or 1624__SBML_DOT^SBML_DOT__peg_._436

2. acetyl-CoA:phosphate acetyltransferase, EC 2.3.1.8
   Phosphate + Acetyl-CoA ⇌ CoA + Acetylphosphate  (cytosol)
   Genes: 1624__SBML_DOT^SBML_DOT__peg_._1326

3. L-arginine:taurine amidinotransferase, EC 2.1.4.1
   L-Arginine + Taurine ⇌ Ornithine + Taurocyamine  (cytosol)
   Genes: 1624__SBML_DOT^SBML_DOT__peg_._183

Genes: 1624__SBML_DOT^SBML_DOT__peg_._1784, 1624__SBML_DOT^SBML_DOT__peg_._436, 1624__SBML_DOT^SBML_DOT__peg_._183, 1624__SBML_DOT^SBML_DOT__peg_._1326

Subsystem: Taurine and hypotaurine metabolism